Histidine metabolism in Synechococcus sp. (strain JA-3-3Ab)
Subsystem of Path2Models BMID000000140796, a genome-scale metabolic model of Synechococcus sp. (strain JA-3-3Ab). It holds 11 reactions and 19 genes.
The model assigns no subsystems; reactions are grouped by the KEGG pathway of their KEGG reaction, so a group may be only a fragment of its pathway. Arrows are two-way because the pipeline did not curate directions.

reaction | equation | compartment | EC | gene rule | PMID
1-(5-phospho-D-ribosyl)-ATP:diphosphate phospho-alpha-D-ribosyl-transferase | ATP + 5-phosphoribosyl diphosphate <=> diphosphate(3-) + 1-(5-phospho-D-ribosyl)-ATP | intracellular | 2.4.2.17 | CYA_1232 or CYA_1524 or MetaCyc_GHFX_1515_MONOMER or MetaCyc_GHFX_1226_MONOMER | -
Phosphoribosyl-ATP pyrophosphohydrolase | H(+) + diphosphate(3-) + 1-(5-phosphoribosyl)-5'-AMP <=> 1-(5-phospho-D-ribosyl)-ATP + H2O | intracellular | 3.6.1.31 | CYA_0504 or MetaCyc_GHFX_501_MONOMER | -
5-Amino-2-oxopentanoate:2-oxoglutarate aminotransferase | 3-(imidazol-4-yl)-2-oxopropyl phosphate(2-) + L-glutamate <=> L-histidinol phosphate(1-) + 2-oxoglutarate | intracellular | 2.6.1.9 | CYA_1885 or MetaCyc_GHFX_1877_MONOMER | -
L-Histidinol-phosphate phosphohydrolase | L-histidinol(1+) + phosphate <=> L-histidinol phosphate(1-) + H2O | intracellular | 3.1.3.15 | MetaCyc_GHFX_2619_MONOMER | -
D-erythro-1-(Imidazol-4-yl)glycerol 3-phosphate hydro-lyase | 3-(imidazol-4-yl)-2-oxopropyl phosphate(2-) + H2O <=> D-erythro-1-(imidazol-4-yl)glycerol 3-phosphate(2-) | intracellular | 4.2.1.19 | CYA_2626 or MetaCyc_GHFX_2619_MONOMER | -
R04558 | H(+) + D-erythro-1-(imidazol-4-yl)glycerol 3-phosphate(2-) + 5-amino-1-(5-phospho-D-ribosyl)imidazole-4-carboxamide(2-) + L-glutamate <=> 5-[(5-phospho-1-deoxy-D-ribulos-1-ylimino)methylamino]-1-(5-phospho-D-ribosyl)imidazole-4-carboxamide + L-glutamine zwitterion | intracellular | 2.4.2.-, 4.1.3.- | CYA_2282 or CYA_0969 or MetaCyc_GHFX_963_MONOMER or MetaCyc_GHFX_2274_MONOMER | -
N-(5'-Phospho-D-ribosylformimino)-5-amino-1- (5''-phospho-D-ribosyl)-4-imidazolecarboxamide ketol-isomerase | 1-(5-phospho-D-ribosyl)-5-[(5-phospho-D-ribosylamino)methylideneamino]imidazole-4-carboxamide(4-) <=> 5-[(5-phospho-1-deoxy-D-ribulos-1-ylimino)methylamino]-1-(5-phospho-D-ribosyl)imidazole-4-carboxamide | intracellular | 5.3.1.16 | CYA_2513 or MetaCyc_GHFX_2505_MONOMER | -
1-(5-phospho-D-ribosyl)-AMP 1,6-hydrolase | 1-(5-phospho-D-ribosyl)-5-[(5-phospho-D-ribosylamino)methylideneamino]imidazole-4-carboxamide(4-) <=> 1-(5-phosphoribosyl)-5'-AMP + H2O | intracellular | 3.5.4.19 | CYA_0504 or MetaCyc_GHFX_501_MONOMER | -
S-adenosyl-L-methionine:L-histidine N-methyltransferase | H(+) + S-adenosyl-L-homocysteine + N(pros)-methyl-L-histidine <=> L-histidine zwitterion + S-adenosyl-L-methionine | intracellular | 2.1.1.- | CYA_2199 | -
L-histidinal:NAD+ oxidoreductase | H2O + L-histidinal + NAD(+) <=> 2 H(+) + NADH(2-) + L-histidine zwitterion | intracellular | 1.1.1.23 | CYA_0591 or MetaCyc_GHFX_587_MONOMER | -
L-Histidinol:NAD+ oxidoreductase | H(+) + NADH(2-) + L-histidinal <=> L-histidinol(1+) + NAD(+) | intracellular | 1.1.1.23 | CYA_0591 or MetaCyc_GHFX_587_MONOMER | -